Path2Models BMID000000142328: Naphthalene degradation
Organism: Neisseria meningitidis serogroup B (strain alpha710)
2 reactions and 2 genes.
The model assigns no subsystems; reactions are grouped by the KEGG pathway of their KEGG reaction, so a group may be only a fragment of its pathway. Arrows are two-way because the pipeline did not curate directions.

1. 1-hydroxymethylnaphthalene:NAD+ oxidoreductase, EC 1.1.1.1
   H(+) + NADH(2-) + 1-naphthaldehyde <-> (1-naphthyl)methanol + NAD(+)  (intracellular)
   Genes: NMBB_0595 or NMBB_1436

2. (2-naphthyl)methanol:NAD+ oxidoreductase, EC 1.1.1.1, 1.1.1.90
   H(+) + NADH(2-) + 2-naphthaldehyde <-> (2-naphthyl)methanol + NAD(+)  (intracellular)
   Genes: NMBB_0595 or NMBB_1436

Genes: NMBB_0595, NMBB_1436